One subsystem of AGORA2 Lactobacillus casei UW4, a genome-scale metabolic model of Lactobacillus casei UW4, version 2.01: 7 reactions and 12 genes.
Reactions are grouped by the subsystem they have in other AGORA2 strains.

- Citrate => Acetate + Oxaloacetate in the cytoplasm. Citrate Lyase (EC 4.1.3.6), encoded by A3OG_RS0108580 or WP_003602723.1 or A3OG_RS0108575 or A3OG_RS0108585. Rhea 10763; KEGG R00362; MetaNetX MNXR96731.
- ITP(3-) + Oxaloacetate => CO2 + IDP(3-) + Phosphoenolpyruvate in the cytoplasm. ITP oxaloacetate carboxy lyase adding ITP phosphoenolpyruvate forming, irreversible, encoded by WP_003602517.1 or A3OG_RS0101155.
- ATP + Oxaloacetate => ADP + CO2 + Phosphoenolpyruvate in the cytoplasm. phosphoenolpyruvate carboxykinase (EC 4.1.1.49), encoded by 1051661.3.1031_20.peg.
- Fumarate + Ubiquinol-8 => Ubiquinone-8 + Succinate in the cytoplasm. fumarate reductase (EC 1.3.99.1), no gene assigned.
- FAD + Succinate <=> FADH2 + Fumarate in the cytoplasm. succinate dehydrogenase (EC 1.3.5.2), encoded by A3OG_RS0106575. MetaNetX MNXR82874.
- Fumarate + H2O <=> L-malate in the cytoplasm. Fumarase (EC 4.2.1.2), encoded by 1051661.3.2335_36.peg. Rhea 12463; KEGG R01082; MetaNetX MNXR99705.
- L-malate + NAD+ => CO2 + NADH + Pyruvate in the cytoplasm. malic enzyme (NAD) (EC 1.1.1.38), encoded by A3OG_RS0103750 or WP_003601491.1 or WP_003603709.1. MetaNetX MNXR3470.

Subsystem: Citric acid cycle